553174.6 (emmamglass/Bacterial_Pathogens_GENRE_Database): Alanine, aspartate and glutamate metabolism
Organism: Prevotella melaninogenica ATCC 25845
11 reactions and 18 genes.
The model file names no subsystems; reactions are grouped by the subsystem or pathway that their identifiers have in BiGG, VMH, KEGG or MetaCyc, so a group may be only a fragment of its pathway.
Gene identifiers with a prefix, such as tpz:Tph_c25420, appear to be sequence matches in KEGG and can belong to other species.

1. 2-(Nomega-L-arginino)succinate arginine-lyase (fumarate-forming) (rxn27716_c), EC 4.3.2.1
   L-Argininosuccinate ⇌ L-Arginine + Fumarate  (cytosol)
   Genes: tpz:Tph_c25420

2. L-Aspartate ammonia-lyase (rxn00347_c), EC 3.5.1.38, 4.3.1.1
   L-Aspartate ⇌ NH3 + Fumarate  (cytosol)
   Genes: pmz:HMPREF0659_A5072

3. GLUN (rxn30680_c), EC 3.5.1.2, 3.5.1.38, 6.3.5.4
   H2O + L-Glutamine → NH3 + L-Glutamate  (cytosol)
   Genes: pmz:HMPREF0659_A5880 or haxi:HAALTHF_04080n or pmz:HMPREF0659_A5879 or pmz:HMPREF0659_A5893

4. Glutamate Dehydrogenase 2 (rxn27887_c), EC 1.4.1.3, 1.4.1.4
   H2O + NADP + L-Glutamate ⇌ NADPH + NH3 + 2-Oxoglutarate + H+  (cytosol)
   Genes: pmz:HMPREF0659_A5353 or mbj:KQ51_01037 or pmz:HMPREF0659_A6962 or pmz:HMPREF0659_A5590

5. 2-oxoglutarate-glutamate aminotransferase (rxn30355_c), EC 2.6.1.1
   2-Oxoglutarate + L-Aspartate ⇌ L-Glutamate + Oxaloacetate  (cytosol)
   Genes: pmz:HMPREF0659_A6793 or pmz:HMPREF0659_A5403

6. Glutamate-Ammonia Ligase (rxn19836_c), EC 6.3.1.2
   ATP + NH3 + L-Glutamate → ADP + Phosphate + L-Glutamine + H+  (cytosol)
   Genes: pmz:HMPREF0659_A5221 or pmz:HMPREF0659_A5527

7. Glucosamine--Fructose-6-Phosphate Aminotransferase (Isomerizing) (rxn32371_c), EC 2.6.1.16
   L-Glutamine + D-fructose-6-phosphate ⇌ D-Glucosamine phosphate + L-Glutamate  (cytosol)
   Genes: pmz:HMPREF0659_A5882

8. GOGAT (rxn27889_c), EC 1.4.1.13
   NADP + 2 L-Glutamate ⇌ NADPH + 2-Oxoglutarate + L-Glutamine + H+  (cytosol)
   Genes: pmz:HMPREF0659_A6962

9. ASNN (rxn30618_c), EC 3.5.1.1, 3.5.1.38
   L-Asparagine + H2O → NH3 + L-Aspartate  (cytosol)
   Genes: pmz:HMPREF0659_A6644

10. L-ASPARTATE-OXIDASE-RXN (rxn32053_c), EC 1.4.3.16, 1.4.3.2
   H2O + O2 + L-Aspartate → NH3 + H2O2 + Oxaloacetate  (cytosol)
   Genes: pmz:HMPREF0659_A6950

11. L-Aspartate:ammonia ligase (AMP-forming) (rxn00340_c), EC 6.3.1.1, 6.3.5.4
   ATP + NH3 + L-Aspartate → PPi + AMP + 2 H+ + L-Asparagine  (cytosol)
   Genes: pmz:HMPREF0659_A5982

Genes: pmz:HMPREF0659_A5880, haxi:HAALTHF_04080n, pmz:HMPREF0659_A5879, pmz:HMPREF0659_A5893, pmz:HMPREF0659_A5353, mbj:KQ51_01037, pmz:HMPREF0659_A6962, pmz:HMPREF0659_A5590, tpz:Tph_c25420, pmz:HMPREF0659_A5221, pmz:HMPREF0659_A5527, pmz:HMPREF0659_A5072, pmz:HMPREF0659_A6644, pmz:HMPREF0659_A5882, pmz:HMPREF0659_A6950, pmz:HMPREF0659_A5982, pmz:HMPREF0659_A6793, pmz:HMPREF0659_A5403